AGORA2 Enterococcus faecalis TX4000, a genome-scale metabolic model of Enterococcus faecalis TX4000: subsystems with one or two reactions

- L-3-Cyanoalanine + 2 proton <=> 3-Aminopropiononitrile + Carbon dioxide in the cytosol. 3-cyano-L-alanine carboxy-lyase (3-aminopropiononitrile-forming), encoded by WP_002355939.1.
- (Z)-Phenylacetaldehyde oxime <=> Benzyl cyanide + Water in the cytosol. (Z)-phenylacetaldehyde-oxime hydro-lyase, encoded by WP_002392076.1 or HMPREF9496_RS09270.
Subsystem: Cyanoamino acid metabolism

- 3-hydroxypropanoyl-CoA(4-) <=> Water + acryloyl-CoA(4-) in the cytosol. 3-Hydroxypropionyl-CoA hydro-lyase, encoded by WP_002357164.1.
Subsystem: Carbon fixation pathways in prokaryotes

- 4-nitrophenyl phosphate(2-) + Water => proton + hydrogenphosphate + 4-Hydroxynitrobenzene, p-Nitrophenol in the cytosol. 4-Nitrophenyl phosphate phosphohydrolase (EC 3.1.3.1, 3.1.3.2, 3.1.3.41), encoded by WP_002371704.1 or WP_002360109.1 or HMPREF9496_RS13345.
- Benzaldehyde cyanohydrin <=> Benzaldehyde + hydrogen cyanide in the cytosol. Mandelonitrile benzaldehyde-lyase, encoded by WP_002362827.1 or WP_002354907.1 or WP_002388302.1.
Subsystem: Aminobenzoate degradation

- Acetyl-CoA + Pseudotropine <=> Acetylpseudotropine + Coenzyme A in the cytosol. acetyl-CoA:pseudotropine O-acetyltransferase, encoded by HMPREF9496_RS11405.
- Acyl coenzyme A + Pseudotropine <=> Coenzyme A + proton + O-Acylpseudotropine in the cytosol. acyl-CoA:pseudotropine O-acyltransferase, encoded by HMPREF9496_RS11405.
Subsystem: Tropane, piperidine and pyridine alkaloid biosynthesis

- Biuret + Water <=> Allophanate + Ammonium in the cytosol. biuret amidohydrolase, encoded by HMPREF9496_RS16685 or WP_002354981.1 or HMPREF9496_RS16940 or WP_002389420.1.
- Biuret + Water + proton <=> Carbon dioxide + Ammonium + Urea in the cytosol. Biuret amidohydrolase, encoded by HMPREF9496_RS16685 or WP_002354981.1 or WP_002389420.1 or HMPREF9496_RS16940.
Subsystem: Atrazine degradation

- (3S)-Citryl-CoA <=> Acetyl-CoA + proton + Oxaloacetate in the cytosol. (3S)-citryl-CoA oxaloacetate-lyase (acetyl-CoA-forming), encoded by WP_002375722.1.
- 2-Oxobutanoate + Carbon dioxide <=> proton + Methyloxaloacetate in the cytosol. methyloxaloacetate carboxy-lyase (2-oxobutanoate-forming), encoded by HMPREF9496_RS09430 or WP_002355778.1.
Subsystem: C5-branched dibasic acid metabolism

- trans-caffeate + proton <=> 3,4-Dihydroxystyrene + Carbon dioxide in the cytosol. Caffeate carboxy-lyase, encoded by WP_002355939.1.
Subsystem: Caffeine metabolism

- 4-Methylmuconolactone <=> 3-Methylmuconolactone in the cytosol. 4-Carboxymethyl-4-methylbut-2-en-1,4-olide methylmutase, encoded by WP_002384434.1.
Subsystem: Toluene degradation

- 2,3-Dimethylmalate <=> Propionate + Pyruvate in the cytosol. 2,3-Dimethylmalate pyruvate-lyase, encoded by WP_002387903.1.
Subsystem: Nicotine degradation

- (4R,5S)-4,5,6-trihydroxy-2,3-dioxohexanoate + Water => Carbon dioxide + L-lyxonate in the cytosol. 2, 3-Dioxo-L-Gulonate Decarboxylase (L-Lyxonate-Forming) (EC 4.1.1.-), encoded by WP_002355939.1.
- (4R,5S)-4,5,6-trihydroxy-2,3-dioxohexanoate + Water => Carbon dioxide + L-xylonate in the cytosol. 2, 3-Dioxo-L-Gulonate Decarboxylase (L-Xylonate-Forming) (EC 4.1.1.-), encoded by WP_002355939.1.
Subsystem: Vitamin C metabolism

- Water + Lactulose => D-Fructose + D-Galactose in the cytosol. B-galactosidase (Lactulose), encoded by 749493.3.1415_15.peg.
Subsystem: Heparan sulfate degradation

- Glycodeoxycholic Acid + Water => deoxycholic acid + Glycine + proton in the extracellular space. Glycodeoxycholate hydrolysis by bile salt hydrolase (EC 3.5.1.24), encoded by WP_002391827.1 or WP_002359362.1 or WP_002357562.1 or WP_002366997.1.
- Water + Taurodeoxycholic acid => deoxycholic acid + Taurine in the extracellular space. Taurodeoxycholate hydrolysis by bile salt hydrolase (EC 3.5.1.24), encoded by WP_002357562.1 or WP_002366997.1 or WP_002391827.1 or WP_002359362.1.
Subsystem: Bile acid metabolism

- Geranyl diphosphate + Water <=> (3R)-Linalool + Diphosphate in the cytosol. geranyl-diphosphate diphosphate-lyase [(3R)-linalool-forming], encoded by WP_002355823.1 or HMPREF9496_RS09615.
- Water + Nicotinamide adenine dinucleotide + trans-Citral <=> Geranic acid + 2 proton + Nicotinamide adenine dinucleotide - reduced in the cytosol. geranial:NAD+ oxidoreductase, encoded by HMPREF9496_RS12590 or WP_002377801.1.
Subsystem: Geraniol degradation

- L-Glutamyl-tRNA(Glu) + proton + Nicotinamide adenine dinucleotide phosphate - reduced => L-Glutamate 1-semialdehyde + Nicotinamide adenine dinucleotide phosphate + tRNA (Glu) in the cytosol. glutamyl-tRNA reductase (EC 1.2.1.70), no gene assigned.
- ATP + L-glutamate + tRNA (Glu) => AMP + L-Glutamyl-tRNA(Glu) + Diphosphate in the cytosol. Glutamyl-tRNA synthetase (EC 6.1.1.17), encoded by HMPREF9496_RS10260.
Subsystem: tRNA Charging

- GTP + Water => 7,8-dihydroneopterin 3-triphosphate(4-) + Formate + proton in the cytosol. GTP Cyclohydrolase I (EC 3.5.4.16), encoded by 749493.3.2304_1.peg.
Subsystem: Tetrahydrobiopterin metabolism

- 2-Hydroxy-3-carboxy-6-oxo-7-methylocta-2,4-dienoate + proton <=> 2-Hydroxy-6-oxo-7-methylocta-2,4-dienoate + Carbon dioxide in the cytosol. 2-Hydroxy-3-carboxy-6-oxo-7-methylocta-2,4-dienoate carboxy-lyase, encoded by WP_002355939.1.
Subsystem: Xylene degradation

- gibberellin A1(1-) + Water => GA2 + D-Galactose in the cytosol. Beta-Galactosidase (EC 3.2.1.23), encoded by WP_002360118.1 or WP_002297670.1 or HMPREF9496_RS10720.
Subsystem: Glycosphingolipid metabolism

- Water + Isochorismate => 2,3-Dihydro-2,3-dihydroxybenzoate + Pyruvate in the cytosol. isochorismatase (EC 3.3.2.1), encoded by WP_002355386.1 or WP_002388626.1 or HMPREF9496_RS16835 or HMPREF9496_RS04305.
Subsystem: Biosynthesis of siderophore group nonribosomal peptides

- CTP + 3-Deoxy-D-manno-2-octulosonate => CMP-3-deoxy-D-manno-octulosonate + Diphosphate in the cytosol. 3-deoxy-manno-octulosonate cytidylyltransferase (EC 2.7.7.38), encoded by HMPREF9496_RS07145 or WP_002359680.1.
- dTDP-4-dehydro-6-deoxy-L-mannose(2-) + proton + Nicotinamide adenine dinucleotide phosphate - reduced <=> dTDP-L-rhamnose + Nicotinamide adenine dinucleotide phosphate in the cytosol. dTDP-4-dehydrorhamnose reductase, reversible (EC 1.1.1.133), encoded by HMPREF9496_RS17210 or HMPREF9496_RS17210.
Subsystem: Lipopolysaccharide biosynthesis

- Protein serine <=> [Protein]-D-serine in the cytosol. [Protein]-L-serine epimerase, encoded by HMPREF9496_RS04880 or WP_002388806.1.
- ATP + Protein histidine => ADP + proton + Protein N-pros-phosphohistidine in the cytosol. ATP:protein-L-histidine N(pi)-phosphotransferase, encoded by HMPREF9496_RS13800 or WP_002357064.1.
Subsystem: Histone phosphorylation

- cis-2-Methyl-5-isopropylhexa-2,5-dienal + Water + Nicotinamide adenine dinucleotide <=> cis-2-Methyl-5-isopropylhexa-2,5-dienoic acid + 2 proton + Nicotinamide adenine dinucleotide - reduced in the cytosol. cis-2-Methyl-5-isopropylhexa-2,5-dienal dehydrogenase, encoded by WP_002377801.1 or HMPREF9496_RS12590.
- Water + Nicotinamide adenine dinucleotide + trans-2-Methyl-5-isopropylhexa-2,5-dienal <=> 2 proton + Nicotinamide adenine dinucleotide - reduced + trans-2-Methyl-5-isopropylhexa-2,5-dienoic acid in the cytosol. trans-2-Methyl-5-isopropylhexa-2,5-dienal dehydrogenase, encoded by HMPREF9496_RS12590 or WP_002377801.1.
Subsystem: Limonene and pinene degradation

- Water + N-Methyl-2-oxoglutaramate <=> 2-Oxoglutarate + methylammonium in the cytosol. N-Methyl-2-oxoglutaramate methylamidohydrolase, encoded by WP_002385218.1 or WP_002384939.1.
Subsystem: Primary amine metabolism

- Acetaldehyde + Carbon dioxide => proton + 3-oxopropanoate in the cytosol. 3-oxopropanoate synthase (EC 4.1.1.-), encoded by WP_002355939.1.
Subsystem: Chloroalkane and chloroalkene degradation

- proton + Oxaloacetate => Carbon dioxide + Pyruvate in the cytosol. Oxaloacetate Decarboxylase (EC 1.1.1.38, 1.1.1.40, 4.1.1.-, 4.1.1.3), encoded by HMPREF9496_RS07825 or HMPREF9496_RS07785 or HMPREF9496_RS07790 or HMPREF9496_RS07830 or (HMPREF9496_RS09430 or WP_002355778.1).
- ATP + D-glycerate => 3-Phospho-D-glycerate + ADP + proton in the cytosol. ATP:(R)-Glycerate 3-Phosphotransferase Ec:2.7.1.31, encoded by HMPREF9496_RS06605 or WP_002367172.1.
Subsystem: Unassigned

- Water + Diphosphate => proton + 2 hydrogenphosphate in the cytosol. Inorganic Diphosphatase (EC 3.6.1.1), encoded by HMPREF9496_RS11645 or WP_002363976.1.
Subsystem: Oxidative phosphorylation

- ATP + Lipoate <=> lipoyl-AMP(1-) + Diphosphate in the cytosol. RE1944 (EC 2.3.1.65), encoded by HMPREF9496_RS06165 or HMPREF9496_RS05625.
Subsystem: Lipoate metabolism

- Water + Hypotaurine + Nicotinamide adenine dinucleotide <=> proton + Nicotinamide adenine dinucleotide - reduced + Taurine in the cytosol. Hypotaurine:NAD+ Oxidoreductase, encoded by WP_002388644.1.
- L-arginine + Taurine <=> Ornithine + Taurocyamine in the cytosol. L-arginine:taurine amidinotransferase, encoded by HMPREF9496_RS07895 or HMPREF9496_RS12405.
Subsystem: Taurine and hypotaurine metabolism

- N-[(R)-pantothenoyl]-L-cysteinate + ATP <=> N-((R)-4-Phosphopantothenoyl)-L-cysteine + ADP + proton in the cytosol. ATP:Pantothenate 4-Phosphotransferase (EC 2.7.1.33), encoded by HMPREF9496_RS14380.
Subsystem: CoA catabolism

- Nicotinamide adenine dinucleotide + 5beta-cholestane-3alpha,7alpha,26-triol <=> proton + Nicotinamide adenine dinucleotide - reduced + 3alpha,7alpha-dihydroxy-5beta-cholestan-26-al in the cytosol. Alcohol Dehydrogenase Bile Acid Biosynthesis, encoded by WP_002388614.1 or WP_002363992.1 or HMPREF9496_RS09415 or HMPREF9496_RS11535.
Subsystem: Bile acid synthesis